Transport reactions in Homo sapiens (part 8 of 10)
Subsystem of RPMI_8226 (SysBioChalmers/EnzymeConstrained_humanModels), a genome-scale metabolic model of Homo sapiens. It holds 1898 reactions and 334 genes.

1398. Transport of GluLeu, Extracellular (GLULEUt)
   H+ [extracellular] + Glutamyl-Leucine [extracellular] <=> H+ [cytosol] + Glutamyl-Leucine [cytosol]
   Genes: SLC15A1

1399. Transport of GluMet, Extracellular (GLUMETt)
   H+ [extracellular] + Glutamyl-Methionine [extracellular] <=> H+ [cytosol] + Glutamyl-Methionine [cytosol]
   Genes: SLC15A1

1400. Transport of GluMetHis, Extracellular (GLUMETHISt)
   H+ [extracellular] + Glutamyl-Methioninyl-Histidine [extracellular] <=> H+ [cytosol] + Glutamyl-Methioninyl-Histidine [cytosol]
   Genes: SLC15A1

1401. Transport of GluThr, Extracellular (GLUTHRt)
   H+ [extracellular] + Glutamyl-Threonine [extracellular] <=> H+ [cytosol] + Glutamyl-Threonine [cytosol]
   Genes: SLC15A1

1402. Transport of GluThrLys, Extracellular (GLUTHRLYSt)
   H+ [extracellular] + Glutamyl-Threonyl-Lysine [extracellular] <=> H+ [cytosol] + Glutamyl-Threonyl-Lysine [cytosol]
   Genes: SLC15A1

1403. Transport of GluTrpAla, Extracellular (GLUTRPALAt)
   H+ [extracellular] + Glutamyl-Tryptophanyl-Alanine [extracellular] <=> H+ [cytosol] + Glutamyl-Tryptophanyl-Alanine [cytosol]
   Genes: SLC15A1

1404. Transport of GlyHisAsn, Extracellular (GLYHISASNt)
   H+ [extracellular] + Glycyl-Histidyl-Asparagine [extracellular] <=> H+ [cytosol] + Glycyl-Histidyl-Asparagine [cytosol]
   Genes: SLC15A1

1405. Transport of GlyHisLys, Extracellular (GLYHISLYSt)
   H+ [extracellular] + Glycyl-Histidyl-Lysine [extracellular] <=> H+ [cytosol] + Glycyl-Histidyl-Lysine [cytosol]
   Genes: SLC15A1

1406. Transport of GlyLysCys, Extracellular (GLYLYSCYSt)
   H+ [extracellular] + Glycyl-Lysyl-Cysteine [extracellular] <=> H+ [cytosol] + Glycyl-Lysyl-Cysteine [cytosol]
   Genes: SLC15A1

1407. Transport of GlyLysPhe, Extracellular (GLYLYSPHEt)
   H+ [extracellular] + Glycyl-Lysyl-Phenylalanine [extracellular] <=> H+ [cytosol] + Glycyl-Lysyl-Phenylalanine [cytosol]
   Genes: SLC15A1

1408. Transport of GlytyrLys, Extracellular (GLYTYRLYSt)
   H+ [extracellular] + Glycyl-Tyrosyl-Lysine [extracellular] <=> H+ [cytosol] + Glycyl-Tyrosyl-Lysine [cytosol]
   Genes: SLC15A1

1409. Transport of GlyValHis, Extracellular (GLYVALHISt)
   H+ [extracellular] + Glycyl-Valyl-Histidine [extracellular] <=> H+ [cytosol] + Glycyl-Valyl-Histidine [cytosol]
   Genes: SLC15A1

1410. Transport of HisArgCys, Extracellular (HISARGCYSt)
   H+ [extracellular] + Histidyl-Arginyl-Cysteine [extracellular] <=> H+ [cytosol] + Histidyl-Arginyl-Cysteine [cytosol]
   Genes: SLC15A1

1411. Transport of HisArgSer, Extracellular (HISARGSERt)
   H+ [extracellular] + Histidyl-Arginyl-Serine [extracellular] <=> H+ [cytosol] + Histidyl-Arginyl-Serine [cytosol]
   Genes: SLC15A1

1412. Transport of HisAsp, Extracellular (HISASPt)
   H+ [extracellular] + Histidyl-Aspartate [extracellular] <=> H+ [cytosol] + Histidyl-Aspartate [cytosol]
   Genes: SLC15A1

1413. Transport of HisCysCys, Extracellular (HISCYSCYSt)
   H+ [extracellular] + Histidyl-Cystyl-Cysteine [extracellular] <=> H+ [cytosol] + Histidyl-Cystyl-Cysteine [cytosol]
   Genes: SLC15A1

1414. Transport of HisGlnAla, Extracellular (HISGLNALAt)
   H+ [extracellular] + Histidyl-Glutaminyl-Alanine [extracellular] <=> H+ [cytosol] + Histidyl-Glutaminyl-Alanine [cytosol]
   Genes: SLC15A1

1415. Transport of HisGlu, Extracellular (HISGLUt)
   H+ [extracellular] + Histidyl-Glutamate [extracellular] <=> H+ [cytosol] + Histidyl-Glutamate [cytosol]
   Genes: SLC15A1

1416. Transport of HisGluGln, Extracellular (HISGLUGLNt)
   H+ [extracellular] + Histidyl-Glutamyl-Glutamine [extracellular] <=> H+ [cytosol] + Histidyl-Glutamyl-Glutamine [cytosol]
   Genes: SLC15A1

1417. Transport of HisGlyLys, Extracellular (HISGLYLYSt)
   H+ [extracellular] + Histidyl-Lysyl-Lysine [extracellular] <=> H+ [cytosol] + Histidyl-Lysyl-Lysine [cytosol]
   Genes: SLC15A1

1418. Transport of HisHisLys, Extracellular (HISHISLYSt)
   H+ [extracellular] + Histidyl-Histidyl-Lysine [extracellular] <=> H+ [cytosol] + Histidyl-Histidyl-Lysine [cytosol]
   Genes: SLC15A1

1419. Transport of HisLysAla, Extracellular (HISLYSALAt)
   H+ [extracellular] + Histidyl-Lysyl-Alanine [extracellular] <=> H+ [cytosol] + Histidyl-Lysyl-Alanine [cytosol]
   Genes: SLC15A1

1420. Transport of HisLysGlu, Extracellular (HISLYSGLUt)
   H+ [extracellular] + Histidyl-Lysyl-Glutamate [extracellular] <=> H+ [cytosol] + Histidyl-Lysyl-Glutamate [cytosol]
   Genes: SLC15A1

1421. Transport of HisLysIle, Extracellular (HISLYSILEt)
   H+ [extracellular] + Histidyl-Lysyl-Isoleucine [extracellular] <=> H+ [cytosol] + Histidyl-Lysyl-Isoleucine [cytosol]
   Genes: SLC15A1

1422. Transport of HisLysThr, Extracellular (HISLYSTHRt)
   H+ [extracellular] + Histidyl-Lysyl-Threonine [extracellular] <=> H+ [cytosol] + Histidyl-Lysyl-Threonine [cytosol]
   Genes: SLC15A1

1423. Transport of HisLysVal, Extracellular (HISLYSVALt)
   H+ [extracellular] + Histidyl-Lysyl-Valine [extracellular] <=> H+ [cytosol] + Histidyl-Lysyl-Valine [cytosol]
   Genes: SLC15A1

1424. Transport of HisMet, Extracellular (HISMETt)
   H+ [extracellular] + Histidyl-Methionine [extracellular] <=> H+ [cytosol] + Histidyl-Methionine [cytosol]
   Genes: SLC15A1

1425. Transport of HisMetGln, Extracellular (HISMETGLNt)
   H+ [extracellular] + Histidyl-Methionyl-Glutamine [extracellular] <=> H+ [cytosol] + Histidyl-Methionyl-Glutamine [cytosol]
   Genes: SLC15A1

1426. Transport of HisPheArg, Extracellular (HISPHEARGt)
   H+ [extracellular] + Histidyl-Phenylalanyl-Arginine [extracellular] <=> H+ [cytosol] + Histidyl-Phenylalanyl-Arginine [cytosol]
   Genes: SLC15A1

1427. Transport of HisProLys, Extracellular (HISPROLYSt)
   H+ [extracellular] + Histidyl-Prolyl-Lysine [extracellular] <=> H+ [cytosol] + Histidyl-Prolyl-Lysine [cytosol]
   Genes: SLC15A1

1428. Transport of HisTrpHis, Extracellular (HISTRPHISt)
   H+ [extracellular] + Histidyl-Tryptophanyl-Histidine [extracellular] <=> H+ [cytosol] + Histidyl-Tryptophanyl-Histidine [cytosol]
   Genes: SLC15A1

1429. Transport of IleArgIle, Extracellular (ILEARGILEt)
   H+ [extracellular] + Isoleucyl-Arginyl-Isoleucine [extracellular] <=> H+ [cytosol] + Isoleucyl-Arginyl-Isoleucine [cytosol]
   Genes: SLC15A1

1430. Transport of IleAsnHis, Extracellular (ILEASNHISt)
   H+ [extracellular] + Isoleucyl-Asparaginyl-Histidine [extracellular] <=> H+ [cytosol] + Isoleucyl-Asparaginyl-Histidine [cytosol]
   Genes: SLC15A1

1431. Transport of IleAsp, Extracellular (ILEASPt)
   H+ [extracellular] + Isolecyl-Aspartate [extracellular] <=> H+ [cytosol] + Isolecyl-Aspartate [cytosol]
   Genes: SLC15A1

1432. Transport of IleGlnGlu, Extracellular (ILEGLNGLUt)
   H+ [extracellular] + Isolecyl-Glutaminyl-Glutamate [extracellular] <=> H+ [cytosol] + Isolecyl-Glutaminyl-Glutamate [cytosol]
   Genes: SLC15A1

1433. Transport of IleGlyArg, Extracellular (ILEGLYARGt)
   H+ [extracellular] + Isolecyl-Glycyl-Arginine [extracellular] <=> H+ [cytosol] + Isolecyl-Glycyl-Arginine [cytosol]
   Genes: SLC15A1

1434. Transport of IleProLys, Extracellular (ILEPROLYSt)
   H+ [extracellular] + Isolecyl-Prolyl-Lysine [extracellular] <=> H+ [cytosol] + Isolecyl-Prolyl-Lysine [cytosol]
   Genes: SLC15A1

1435. Transport of IleSerArg, Extracellular (ILESERARGt)
   H+ [extracellular] + Isolecyl-Seryl-Arginine [extracellular] <=> H+ [cytosol] + Isolecyl-Seryl-Arginine [cytosol]
   Genes: SLC15A1

1436. Transport of IleTrptyr, Extracellular (ILETRPTYRt)
   H+ [extracellular] + Isolecyl-Tryptophanyl-Tyrosine [extracellular] <=> H+ [cytosol] + Isolecyl-Tryptophanyl-Tyrosine [cytosol]
   Genes: SLC15A1

1437. Transport of LeuAlaArg, Extracellular (LEUALAARGt)
   H+ [extracellular] + Leucyl-Alanyl-Arginine [extracellular] <=> H+ [cytosol] + Leucyl-Alanyl-Arginine [cytosol]
   Genes: SLC15A1

1438. Transport of LeuAsnAsp, Extracellular (LEUASNASPt)
   H+ [extracellular] + Leucyl-Asparaginyl-Aspartate [extracellular] <=> H+ [cytosol] + Leucyl-Asparaginyl-Aspartate [cytosol]
   Genes: SLC15A1

1439. Transport of LeuAspLys, Extracellular (LEUASPLYSt)
   H+ [extracellular] + Leucyl-Aspartyl-Lysine [extracellular] <=> H+ [cytosol] + Leucyl-Aspartyl-Lysine [cytosol]
   Genes: SLC15A1

1440. Transport of LeuLeuTrp, Extracellular (LEULEUTRPt)
   H+ [extracellular] + Leucyl-Leucyl-Tryptophan [extracellular] <=> H+ [cytosol] + Leucyl-Leucyl-Tryptophan [cytosol]
   Genes: SLC15A1

1441. Transport of LeuPro, Extracellular (LEUPROt)
   H+ [extracellular] + Leucyl-Proline [extracellular] <=> H+ [cytosol] + Leucyl-Proline [cytosol]
   Genes: SLC15A1

1442. Transport of LeuProArg, Extracellular (LEUPROARGt)
   H+ [extracellular] + Leucyl-Prolyl-Arginine [extracellular] <=> H+ [cytosol] + Leucyl-Prolyl-Arginine [cytosol]
   Genes: SLC15A1

1443. Transport of LeuSerTrp, Extracellular (LEUSERTRPt)
   H+ [extracellular] + Leucyl-Seryl-Tryptophan [extracellular] <=> H+ [cytosol] + Leucyl-Seryl-Tryptophan [cytosol]
   Genes: SLC15A1

1444. Transport of LeuTrp, Extracellular (LEUTRPt)
   H+ [extracellular] + Leucyl-Tryptophan [extracellular] <=> H+ [cytosol] + Leucyl-Tryptophan [cytosol]
   Genes: SLC15A1

1445. Transport of LeuTrpArg, Extracellular (LEUTRPARGt)
   H+ [extracellular] + Leucyl-Tryptophanyl-Arginine [extracellular] <=> H+ [cytosol] + Leucyl-Tryptophanyl-Arginine [cytosol]
   Genes: SLC15A1

1446. Transport of Leutyrtyr, Extracellular (LEUTYRTYRt)
   H+ [extracellular] + Leucyl-Tyrosyl-Tyrosine [extracellular] <=> H+ [cytosol] + Leucyl-Tyrosyl-Tyrosine [cytosol]
   Genes: SLC15A1

1447. Transport of LeuVal, Extracellular (LEUVALt)
   H+ [extracellular] + Leucyl-Valine [extracellular] <=> H+ [cytosol] + Leucyl-Valine [cytosol]
   Genes: SLC15A1

1448. Transport of LysArgLeu, Extracellular (LYSARGLEUt)
   H+ [extracellular] + Lysyl-Arginyl-Leucine [extracellular] <=> H+ [cytosol] + Lysyl-Arginyl-Leucine [cytosol]
   Genes: SLC15A1

1449. Transport of LysCysHis, Extracellular (LYSCYSHISt)
   H+ [extracellular] + Lysyl-Cysteinyl-Histidine [extracellular] <=> H+ [cytosol] + Lysyl-Cysteinyl-Histidine [cytosol]
   Genes: SLC15A1

1450. Transport of LysGlnPhe, Extracellular (LYSGLNPHEt)
   H+ [extracellular] + Lysyl-Glutaminyl-Phenylalanine [extracellular] <=> H+ [cytosol] + Lysyl-Glutaminyl-Phenylalanine [cytosol]
   Genes: SLC15A1

1451. Transport of LysGluGlu, Extracellular (LYSGLUGLUt)
   H+ [extracellular] + Lysyl-Glutamyl-Glutamate [extracellular] <=> H+ [cytosol] + Lysyl-Glutamyl-Glutamate [cytosol]
   Genes: SLC15A1

1452. Transport of LysLysLys, Extracellular (LYSLYSLYSt)
   H+ [extracellular] + Lysyl-Lysyl-Lysine [extracellular] <=> H+ [cytosol] + Lysyl-Lysyl-Lysine [cytosol]
   Genes: SLC15A1

1453. Transport of LysPheIle, Extracellular (LYSPHEILEt)
   H+ [extracellular] + Lysyl-Phenylalanyl-Isoleucine [extracellular] <=> H+ [cytosol] + Lysyl-Phenylalanyl-Isoleucine [cytosol]
   Genes: SLC15A1

1454. Transport of LysTrpArg, Extracellular (LYSTRPARGt)
   H+ [extracellular] + Lysyl-Tryptophanyl-Arginine [extracellular] <=> H+ [cytosol] + Lysyl-Tryptophanyl-Arginine [cytosol]
   Genes: SLC15A1

1455. Transport of LystyrIle, Extracellular (LYSTYRILEt)
   H+ [extracellular] + Lysyl-Tyrosyl-Isoleucine [extracellular] <=> H+ [cytosol] + Lysyl-Tyrosyl-Isoleucine [cytosol]
   Genes: SLC15A1

1456. Transport of LysValPhe, Extracellular (LYSVALPHEt)
   H+ [extracellular] + Lysyl-Valyl-Phenylalanine [extracellular] <=> H+ [cytosol] + Lysyl-Valyl-Phenylalanine [cytosol]
   Genes: SLC15A1

1457. Transport of LysValTrp, Extracellular (LYSVALTRPt)
   H+ [extracellular] + Lysyl-Valyl-Tryptophan [extracellular] <=> H+ [cytosol] + Lysyl-Valyl-Tryptophan [cytosol]
   Genes: SLC15A1

1458. Transport of MetArgLeu, Extracellular (METARGLEUt)
   H+ [extracellular] + Methionyl-Arginyl-Leucine [extracellular] <=> H+ [cytosol] + Methionyl-Arginyl-Leucine [cytosol]
   Genes: SLC15A1

1459. Transport of MetAsntyr, Extracellular (METASNTYRt)
   H+ [extracellular] + Methionyl-Asparaginyl-Tyrosine [extracellular] <=> H+ [cytosol] + Methionyl-Asparaginyl-Tyrosine [cytosol]
   Genes: SLC15A1

1460. Transport of MetGlntyr, Extracellular (METGLNTYRt)
   H+ [extracellular] + Methionyl-Glutaminyl-Tyrosine [extracellular] <=> H+ [cytosol] + Methionyl-Glutaminyl-Tyrosine [cytosol]
   Genes: SLC15A1

1461. Transport of MetGlyArg, Extracellular (METGLYARGt)
   H+ [extracellular] + Methionyl-Glycyl-Arginine [extracellular] <=> H+ [cytosol] + Methionyl-Glycyl-Arginine [cytosol]
   Genes: SLC15A1

1462. Transport of MetHisLys, Extracellular (METHISLYSt)
   H+ [extracellular] + Methionyl-Histidyl-Lysine [extracellular] <=> H+ [cytosol] + Methionyl-Histidyl-Lysine [cytosol]
   Genes: SLC15A1

1463. Transport of MetMetIle, Extracellular (METMETILEt)
   H+ [extracellular] + Methionyl-Methionyl-Isoleucine [extracellular] <=> H+ [cytosol] + Methionyl-Methionyl-Isoleucine [cytosol]
   Genes: SLC15A1

1464. Transport of MetPheArg, Extracellular (METPHEARGt)
   H+ [extracellular] + Methionyl-Phenylalanyl-Arginine [extracellular] <=> H+ [cytosol] + Methionyl-Phenylalanyl-Arginine [cytosol]
   Genes: SLC15A1

1465. Transport of MetTrpPhe, Extracellular (METTRPPHEt)
   H+ [extracellular] + Methionyl-Tryptophanyl-Phenylalanine [extracellular] <=> H+ [cytosol] + Methionyl-Tryptophanyl-Phenylalanine [cytosol]
   Genes: SLC15A1

1466. Transport of PheAsnMet, Extracellular (PHEASNMETt)
   H+ [extracellular] + Phenylalanyl-Asparaginyl-Methionine [extracellular] <=> H+ [cytosol] + Phenylalanyl-Asparaginyl-Methionine [cytosol]
   Genes: SLC15A1

1467. Transport of PheAsp, Extracellular (PHEASPt)
   H+ [extracellular] + Phenylalanyl-Aspartate [extracellular] <=> H+ [cytosol] + Phenylalanyl-Aspartate [cytosol]
   Genes: SLC15A1

1468. Transport of PheGlnPhe, Extracellular (PHEGLNPHEt)
   H+ [extracellular] + Phenylalanyl-Glutaminyl-Phenylalanine [extracellular] <=> H+ [cytosol] + Phenylalanyl-Glutaminyl-Phenylalanine [cytosol]
   Genes: SLC15A1

1469. Transport of PheLeu, Extracellular (PHELEUt)
   H+ [extracellular] + Phenylalanyl-Leucine [extracellular] <=> H+ [cytosol] + Phenylalanyl-Leucine [cytosol]
   Genes: SLC15A1

1470. Transport of PheLeuAsp, Extracellular (PHELEUASPt)
   H+ [extracellular] + Phenylalanyl-Leucyl-Aspartate [extracellular] <=> H+ [cytosol] + Phenylalanyl-Leucyl-Aspartate [cytosol]
   Genes: SLC15A1

1471. Transport of PheLeuHis, Extracellular (PHELEUHISt)
   H+ [extracellular] + Phenylalanyl-Leucyl-Histidine [extracellular] <=> H+ [cytosol] + Phenylalanyl-Leucyl-Histidine [cytosol]
   Genes: SLC15A1

1472. Transport of PheLysAla, Extracellular (PHELYSALAt)
   H+ [extracellular] + Phenylalanyl-Lysyl-Alanine [extracellular] <=> H+ [cytosol] + Phenylalanyl-Lysyl-Alanine [cytosol]
   Genes: SLC15A1

1473. Transport of PheLysPro, Extracellular (PHELYSPROt)
   H+ [extracellular] + Phenylalanyl-Lysyl-Proline [extracellular] <=> H+ [cytosol] + Phenylalanyl-Lysyl-Proline [cytosol]
   Genes: SLC15A1

1474. Transport of PhePhe, Extracellular (PHEPHEt)
   H+ [extracellular] + Phenylalanyl-Phenylalanine [extracellular] <=> H+ [cytosol] + Phenylalanyl-Phenylalanine [cytosol]
   Genes: SLC15A1

1475. Transport of PhePheAsn, Extracellular (PHEPHEASNt)
   H+ [extracellular] + Phenylalanyl-Phenylalaninyl-Asparagine [extracellular] <=> H+ [cytosol] + Phenylalanyl-Phenylalaninyl-Asparagine [cytosol]
   Genes: SLC15A1

1476. Transport of PhePheThr, Extracellular (PHEPHETHRt)
   H+ [extracellular] + Phenylalanyl-Phenylalaninyl-Threonine [extracellular] <=> H+ [cytosol] + Phenylalanyl-Phenylalaninyl-Threonine [cytosol]
   Genes: SLC15A1

1477. Transport of PheProArg, Extracellular (PHEPROARGt)
   H+ [extracellular] + Phenylalanyl-Prolyl-Arginine [extracellular] <=> H+ [cytosol] + Phenylalanyl-Prolyl-Arginine [cytosol]
   Genes: SLC15A1

1478. Transport of PheSerTrp, Extracellular (PHESERTRPt)
   H+ [extracellular] + Phenylalanyl-Seryl-Tryptophan [extracellular] <=> H+ [cytosol] + Phenylalanyl-Seryl-Tryptophan [cytosol]
   Genes: SLC15A1

1479. Transport of PheThrLys, Extracellular (PHETHRLYSt)
   H+ [extracellular] + Phenylalanyl-Threonyl-Lysine [extracellular] <=> H+ [cytosol] + Phenylalanyl-Threonyl-Lysine [cytosol]
   Genes: SLC15A1

1480. Transport of PheTrpLeu, Extracellular (PHETRPLEUt)
   H+ [extracellular] + Phenylalanyl-Tryptophanyl-Leucine [extracellular] <=> H+ [cytosol] + Phenylalanyl-Tryptophanyl-Leucine [cytosol]
   Genes: SLC15A1

1481. Transport of Phetyr, Extracellular (PHETYRt)
   H+ [extracellular] + Phenylalanyl-Tyrosine [extracellular] <=> H+ [cytosol] + Phenylalanyl-Tyrosine [cytosol]
   Genes: SLC15A1

1482. Transport of PhetyrGln, Extracellular (PHETYRGLNt)
   H+ [extracellular] + Phenylalanyl-Tyrosinyl-Glutamine [extracellular] <=> H+ [cytosol] + Phenylalanyl-Tyrosinyl-Glutamine [cytosol]
   Genes: SLC15A1

1483. Transport of PhetyrLys, Extracellular (PHETYRLYSt)
   H+ [extracellular] + Phenylalanyl-Tyrosinyl-Lysine [extracellular] <=> H+ [cytosol] + Phenylalanyl-Tyrosinyl-Lysine [cytosol]
   Genes: SLC15A1

1484. Transport of ProArgAsp, Extracellular (PROARGASPt)
   H+ [extracellular] + Prolyl-Arginyl-Aspartate [extracellular] <=> H+ [cytosol] + Prolyl-Arginyl-Aspartate [cytosol]
   Genes: SLC15A1

1485. Transport of ProArgCys, Extracellular (PROARGCYSt)
   H+ [extracellular] + Prolyl-Arginyl-Cysteine [extracellular] <=> H+ [cytosol] + Prolyl-Arginyl-Cysteine [cytosol]
   Genes: SLC15A1

1486. Transport of ProAsnCys, Extracellular (PROASNCYSt)
   H+ [extracellular] + Prolyl-Asparaginyl-Cysteine [extracellular] <=> H+ [cytosol] + Prolyl-Asparaginyl-Cysteine [cytosol]
   Genes: SLC15A1

1487. Transport of ProCys, Extracellular (PROCYSt)
   H+ [extracellular] + Prolyl-Cysteine [extracellular] <=> H+ [cytosol] + Prolyl-Cysteine [cytosol]
   Genes: SLC15A1

1488. Transport of ProGlnPro, Extracellular (PROGLNPROt)
   H+ [extracellular] + Prolyl-Glutaminyl-Proline [extracellular] <=> H+ [cytosol] + Prolyl-Glutaminyl-Proline [cytosol]
   Genes: SLC15A1

1489. Transport of ProGluLys, Extracellular (PROGLULYSt)
   H+ [extracellular] + Prolyl-Glutamatsyl-Lysine [extracellular] <=> H+ [cytosol] + Prolyl-Glutamatsyl-Lysine [cytosol]
   Genes: SLC15A1

1490. Transport of ProHis, Extracellular (PROHISt)
   H+ [extracellular] + Prolyl-Histidine [extracellular] <=> H+ [cytosol] + Prolyl-Histidine [cytosol]
   Genes: SLC15A1

1491. Transport of ProHistyr, Extracellular (PROHISTYRt)
   H+ [extracellular] + Prolyl-Histidyl-Tyrosine [extracellular] <=> H+ [cytosol] + Prolyl-Histidyl-Tyrosine [cytosol]
   Genes: SLC15A1

1492. Transport of ProLeuArg, Extracellular (PROLEUARGt)
   H+ [extracellular] + Prolyl-Leucyl-Arginine [extracellular] <=> H+ [cytosol] + Prolyl-Leucyl-Arginine [cytosol]
   Genes: SLC15A1

1493. Transport of ProLysPro, Extracellular (PROLYSPROt)
   H+ [extracellular] + Prolyl-Lysyl-Proline [extracellular] <=> H+ [cytosol] + Prolyl-Lysyl-Proline [cytosol]
   Genes: SLC15A1

1494. Transport of ProPhe, Extracellular (PROPHEt)
   H+ [extracellular] + Prolyl-Phenylalanine [extracellular] <=> H+ [cytosol] + Prolyl-Phenylalanine [cytosol]
   Genes: SLC15A1

1495. Transport of ProProArg, Extracellular (PROPROARGt)
   H+ [extracellular] + Prolyl-Prolyl-Arginine [extracellular] <=> H+ [cytosol] + Prolyl-Prolyl-Arginine [cytosol]
   Genes: SLC15A1

1496. Transport of ProProPro, Extracellular (PROPROPROt)
   H+ [extracellular] + Prolyl-Prolyl-Proline [extracellular] <=> H+ [cytosol] + Prolyl-Prolyl-Proline [cytosol]
   Genes: SLC15A1

1497. Transport of ProTrpLys, Extracellular (PROTRPLYSt)
   H+ [extracellular] + Prolyl-Tryptophanyl-Lysine [extracellular] <=> H+ [cytosol] + Prolyl-Tryptophanyl-Lysine [cytosol]
   Genes: SLC15A1

1498. Transport of ProTrpThr, Extracellular (PROTRPTHRt)
   H+ [extracellular] + Prolyl-Tryptophanyl-Threonine [extracellular] <=> H+ [cytosol] + Prolyl-Tryptophanyl-Threonine [cytosol]
   Genes: SLC15A1

1499. Transport of ProValGln, Extracellular (PROVALGLNt)
   H+ [extracellular] + Prolyl-Valyl-Glutamine [extracellular] <=> H+ [cytosol] + Prolyl-Valyl-Glutamine [cytosol]
   Genes: SLC15A1

1500. Transport of SerArgAla, Extracellular (SERARGALAt)
   H+ [extracellular] + Seryl-Arginyl-Alanine [extracellular] <=> H+ [cytosol] + Seryl-Arginyl-Alanine [cytosol]
   Genes: SLC15A1

1501. Transport of SerArgTrp, Extracellular (SERARGTRPt)
   H+ [extracellular] + Seryl-Arginyl-Tryptophan [extracellular] <=> H+ [cytosol] + Seryl-Arginyl-Tryptophan [cytosol]
   Genes: SLC15A1

1502. Transport of SerCysArg, Extracellular (SERCYSARGt)
   H+ [extracellular] + Seryl-Cysteinyl-Arginine [extracellular] <=> H+ [cytosol] + Seryl-Cysteinyl-Arginine [cytosol]
   Genes: SLC15A1

1503. Transport of SerGlyGlu, Extracellular (SERGLYGLUt)
   H+ [extracellular] + Seryl-Glycyl-Glutamate [extracellular] <=> H+ [cytosol] + Seryl-Glycyl-Glutamate [cytosol]
   Genes: SLC15A1

1504. Transport of SerLysHis, Extracellular (SERLYSHISt)
   H+ [extracellular] + Seryl-Lysyl-Histidine [extracellular] <=> H+ [cytosol] + Seryl-Lysyl-Histidine [cytosol]
   Genes: SLC15A1

1505. Transport of SerPheLys, Extracellular (SERPHELYSt)
   H+ [extracellular] + Seryl-Phenylalanyl-Lysine [extracellular] <=> H+ [cytosol] + Seryl-Phenylalanyl-Lysine [cytosol]
   Genes: SLC15A1

1506. Transport of SerTrpHis, Extracellular (SERTRPHISt)
   H+ [extracellular] + Seryl-Tryptophanyl-Histidine [extracellular] <=> H+ [cytosol] + Seryl-Tryptophanyl-Histidine [cytosol]
   Genes: SLC15A1

1507. Transport of ThrArgtyr, Extracellular (THRARGTYRt)
   H+ [extracellular] + Threonyl-Arginyl-Tyrosine [extracellular] <=> H+ [cytosol] + Threonyl-Arginyl-Tyrosine [cytosol]
   Genes: SLC15A1

1508. Transport of ThrAsntyr, Extracellular (THRASNTYRt)
   H+ [extracellular] + Threonyl-Asparaginyl-Tyrosine [extracellular] <=> H+ [cytosol] + Threonyl-Asparaginyl-Tyrosine [cytosol]
   Genes: SLC15A1

1509. Transport of ThrGlnGlu, Extracellular (THRGLNGLUt)
   H+ [extracellular] + Threonyl-Glutaminyl-Glutamate [extracellular] <=> H+ [cytosol] + Threonyl-Glutaminyl-Glutamate [cytosol]
   Genes: SLC15A1

1510. Transport of ThrGlntyr, Extracellular (THRGLNTYRt)
   H+ [extracellular] + Threonyl-Glutaminyl-Tyrosine [extracellular] <=> H+ [cytosol] + Threonyl-Glutaminyl-Tyrosine [cytosol]
   Genes: SLC15A1

1511. Transport of ThrHisHis, Extracellular (THRHISHISt)
   H+ [extracellular] + Threonyl-Histidinyl-Histidine [extracellular] <=> H+ [cytosol] + Threonyl-Histidinyl-Histidine [cytosol]
   Genes: SLC15A1

1512. Transport of ThrIleArg, Extracellular (THRILEARGt)
   H+ [extracellular] + Threonyl-Isoleucyl-Arginine [extracellular] <=> H+ [cytosol] + Threonyl-Isoleucyl-Arginine [cytosol]
   Genes: SLC15A1

1513. Transport of ThrMetArg, Extracellular (THRMETARGt)
   H+ [extracellular] + Threonyl-Methionyl-Arginine [extracellular] <=> H+ [cytosol] + Threonyl-Methionyl-Arginine [cytosol]
   Genes: SLC15A1

1514. Transport of ThrPheArg, Extracellular (THRPHEARGt)
   H+ [extracellular] + Threonyl-Phenylalanyl-Arginine [extracellular] <=> H+ [cytosol] + Threonyl-Phenylalanyl-Arginine [cytosol]
   Genes: SLC15A1

1515. Transport of ThrSerArg, Extracellular (THRSERARGt)
   H+ [extracellular] + Threonyl-Seryl-Arginine [extracellular] <=> H+ [cytosol] + Threonyl-Seryl-Arginine [cytosol]
   Genes: SLC15A1

1516. Transport of ThrThrArg, Extracellular (THRTHRARGt)
   H+ [extracellular] + Threonyl-Threonyl-Arginine [extracellular] <=> H+ [cytosol] + Threonyl-Threonyl-Arginine [cytosol]
   Genes: SLC15A1

1517. Transport of ThrtyrMet, Extracellular (THRTYRMETt)
   H+ [extracellular] + Threonyl-Tyrosyl-Methionine [extracellular] <=> H+ [cytosol] + Threonyl-Tyrosyl-Methionine [cytosol]
   Genes: SLC15A1

1518. Transport of TrpAlaPro, Extracellular (TRPALAPROt)
   H+ [extracellular] + Tryptophanyl-Alanyl-Proline [extracellular] <=> H+ [cytosol] + Tryptophanyl-Alanyl-Proline [cytosol]
   Genes: SLC15A1

1519. Transport of TrpArgAla, Extracellular (TRPARGALAt)
   H+ [extracellular] + Tryptophanyl-Arginyl-Alanine [extracellular] <=> H+ [cytosol] + Tryptophanyl-Arginyl-Alanine [cytosol]
   Genes: SLC15A1

1520. Transport of TrpAspAsp, Extracellular (TRPASPASPt)
   H+ [extracellular] + Tryptophanyl-Aspartyl-Aspartate [extracellular] <=> H+ [cytosol] + Tryptophanyl-Aspartyl-Aspartate [cytosol]
   Genes: SLC15A1

1521. Transport of TrpGlnGln, Extracellular (TRPGLNGLNt)
   H+ [extracellular] + Tryptophanyl-Glutaminyl-Glutamine [extracellular] <=> H+ [cytosol] + Tryptophanyl-Glutaminyl-Glutamine [cytosol]
   Genes: SLC15A1

1522. Transport of TrpGluGly, Extracellular (TRPGLUGLYt)
   H+ [extracellular] + Tryptophanyl-Glutamyl-Glycine [extracellular] <=> H+ [cytosol] + Tryptophanyl-Glutamyl-Glycine [cytosol]
   Genes: SLC15A1

1523. Transport of TrpGluLeu, Extracellular (TRPGLULEUt)
   H+ [extracellular] + Tryptophanyl-Glutamyl-Leucine [extracellular] <=> H+ [cytosol] + Tryptophanyl-Glutamyl-Leucine [cytosol]
   Genes: SLC15A1

1524. Transport of TrpGluPro, Extracellular (TRPGLUPROt)
   H+ [extracellular] + Tryptophanyl-Glutamyl-Proline [extracellular] <=> H+ [cytosol] + Tryptophanyl-Glutamyl-Proline [cytosol]
   Genes: SLC15A1

1525. Transport of TrpGlutyr, Extracellular (TRPGLUTYRt)
   H+ [extracellular] + Tryptophanyl-Glutamyl-Tyrosine [extracellular] <=> H+ [cytosol] + Tryptophanyl-Glutamyl-Tyrosine [cytosol]
   Genes: SLC15A1

1526. Transport of TrpGlyLeu, Extracellular (TRPGLYLEUt)
   H+ [extracellular] + Tryptophanyl-Glycyl-Leucine [extracellular] <=> H+ [cytosol] + Tryptophanyl-Glycyl-Leucine [cytosol]
   Genes: SLC15A1

1527. Transport of TrpGlyPhe, Extracellular (TRPGLYPHEt)
   H+ [extracellular] + Tryptophanyl-Glycyl-Phenylalanine [extracellular] <=> H+ [cytosol] + Tryptophanyl-Glycyl-Phenylalanine [cytosol]
   Genes: SLC15A1

1528. Transport of TrpGlyVal, Extracellular (TRPGLYVALt)
   H+ [extracellular] + Tryptophanyl-Glycyl-Valine [extracellular] <=> H+ [cytosol] + Tryptophanyl-Glycyl-Valine [cytosol]
   Genes: SLC15A1

1529. Transport of TrpHisMet, Extracellular (TRPHISMETt)
   H+ [extracellular] + Tryptophanyl-Histidyl-Methionine [extracellular] <=> H+ [cytosol] + Tryptophanyl-Histidyl-Methionine [cytosol]
   Genes: SLC15A1

1530. Transport of TrpIleLys, Extracellular (TRPILELYSt)
   H+ [extracellular] + Tryptophanyl-Isoleucyl-Lysine [extracellular] <=> H+ [cytosol] + Tryptophanyl-Isoleucyl-Lysine [cytosol]
   Genes: SLC15A1

1531. Transport of TrpIleTrp, Extracellular (TRPILETRPt)
   H+ [extracellular] + Tryptophanyl-Isoleucyl-Tryptophan [extracellular] <=> H+ [cytosol] + Tryptophanyl-Isoleucyl-Tryptophan [cytosol]
   Genes: SLC15A1

1532. Transport of TrpLeuVal, Extracellular (TRPLEUVALt)
   H+ [extracellular] + Tryptophanyl-Leucyl-Valine [extracellular] <=> H+ [cytosol] + Tryptophanyl-Leucyl-Valine [cytosol]
   Genes: SLC15A1

1533. Transport of TrpLys, Extracellular (TRPLYSt)
   H+ [extracellular] + Tryptophanyl-Lysine [extracellular] <=> H+ [cytosol] + Tryptophanyl-Lysine [cytosol]
   Genes: SLC15A1

1534. Transport of TrpMetArg, Extracellular (TRPMETARGt)
   H+ [extracellular] + Tryptophanyl-Methionyl-Arginine [extracellular] <=> H+ [cytosol] + Tryptophanyl-Methionyl-Arginine [cytosol]
   Genes: SLC15A1

1535. Transport of TrpMetVal, Extracellular (TRPMETVALt)
   H+ [extracellular] + Tryptophanyl-Methionyl-Valine [extracellular] <=> H+ [cytosol] + Tryptophanyl-Methionyl-Valine [cytosol]
   Genes: SLC15A1

1536. Transport of TrpPhe, Extracellular (TRPPHEt)
   H+ [extracellular] + Tryptophanyl-Phenylalanine [extracellular] <=> H+ [cytosol] + Tryptophanyl-Phenylalanine [cytosol]
   Genes: SLC15A1

1537. Transport of TrpProGly, Extracellular (TRPPROGLYt)
   H+ [extracellular] + Tryptophanyl-Prolyl-Glycine [extracellular] <=> H+ [cytosol] + Tryptophanyl-Prolyl-Glycine [cytosol]
   Genes: SLC15A1

1538. Transport of TrpProLeu, Extracellular (TRPPROLEUt)
   H+ [extracellular] + Tryptophanyl-Prolyl-Leucine [extracellular] <=> H+ [cytosol] + Tryptophanyl-Prolyl-Leucine [cytosol]
   Genes: SLC15A1

1539. Transport of TrpProVal, Extracellular (TRPPROVALt)
   H+ [extracellular] + Tryptophanyl-Prolyl-Valine [extracellular] <=> H+ [cytosol] + Tryptophanyl-Prolyl-Valine [cytosol]
   Genes: SLC15A1

1540. Transport of TrpSertyr, Extracellular (TRPSERTYRt)
   H+ [extracellular] + Tryptophanyl-Seryl-Tyrosine [extracellular] <=> H+ [cytosol] + Tryptophanyl-Seryl-Tyrosine [cytosol]
   Genes: SLC15A1

1541. Transport of TrpThrGlu, Extracellular (TRPTHRGLUt)
   H+ [extracellular] + Tryptophanyl-Threonyl-Glutamate [extracellular] <=> H+ [cytosol] + Tryptophanyl-Threonyl-Glutamate [cytosol]
   Genes: SLC15A1

1542. Transport of TrpThrIle, Extracellular (TRPTHRILEt)
   H+ [extracellular] + Tryptophanyl-Threonyl-Isoleucine [extracellular] <=> H+ [cytosol] + Tryptophanyl-Threonyl-Isoleucine [cytosol]
   Genes: SLC15A1

1543. Transport of TrpThrtyr, Extracellular (TRPTHRTYRt)
   H+ [extracellular] + Tryptophanyl-Threonyl-Tyrosine [extracellular] <=> H+ [cytosol] + Tryptophanyl-Threonyl-Tyrosine [cytosol]
   Genes: SLC15A1

1544. Transport of TrptyrGln, Extracellular (TRPTYRGLNt)
   H+ [extracellular] + Tryptophanyl-Tyrosyl-Glutamine [extracellular] <=> H+ [cytosol] + Tryptophanyl-Tyrosyl-Glutamine [cytosol]
   Genes: SLC15A1

1545. Transport of Trptyrtyr, Extracellular (TRPTYRTYRt)
   H+ [extracellular] + Tryptophanyl-Tyrosyl-Tyrosine [extracellular] <=> H+ [cytosol] + Tryptophanyl-Tyrosyl-Tyrosine [cytosol]
   Genes: SLC15A1

1546. Transport of TrpValAsp, Extracellular (TRPVALASPt)
   H+ [extracellular] + Tryptophanyl-Valyl-Aspartate [extracellular] <=> H+ [cytosol] + Tryptophanyl-Valyl-Aspartate [cytosol]
   Genes: SLC15A1

1547. Transport of TyrAla, Extracellular (TYRALAt)
   H+ [extracellular] + Tyrosyl-Alanine [extracellular] <=> H+ [cytosol] + Tyrosyl-Alanine [cytosol]
   Genes: SLC15A1

1548. Transport of TyrAlaPhe, Extracellular (TYRALAPHEt)
   H+ [extracellular] + Tyrosyl-Alaninyl-Phenylalanine [extracellular] <=> H+ [cytosol] + Tyrosyl-Alaninyl-Phenylalanine [cytosol]
   Genes: SLC15A1

1549. Transport of TyrArgGlu, Extracellular (TYRARGGLUt)
   H+ [extracellular] + Tyrosyl-Arginyl-Glutamate [extracellular] <=> H+ [cytosol] + Tyrosyl-Arginyl-Glutamate [cytosol]
   Genes: SLC15A1

1550. Transport of TyrArgSer, Extracellular (TYRARGSERt)
   H+ [extracellular] + Tyrosyl-Arginyl-Serine [extracellular] <=> H+ [cytosol] + Tyrosyl-Arginyl-Serine [cytosol]
   Genes: SLC15A1

1551. Transport of TyrAspArg, Extracellular (TYRASPARGt)
   H+ [extracellular] + Tyrosyl-Aspartyl-Arginine [extracellular] <=> H+ [cytosol] + Tyrosyl-Aspartyl-Arginine [cytosol]
   Genes: SLC15A1

1552. Transport of TyrCysGly, Extracellular (TYRCYSGLYt)
   H+ [extracellular] + Tyrosyl-Cysteinyl-Glycine [extracellular] <=> H+ [cytosol] + Tyrosyl-Cysteinyl-Glycine [cytosol]
   Genes: SLC15A1

1553. Transport of TyrCysThr, Extracellular (TYRCYSTHRt)
   H+ [extracellular] + Tyrosyl-Cysteinyl-Threonine [extracellular] <=> H+ [cytosol] + Tyrosyl-Cysteinyl-Threonine [cytosol]
   Genes: SLC15A1

1554. Transport of TyrGlu, Extracellular (TYRGLUt)
   H+ [extracellular] + Tyrosyl-Glutamate [extracellular] <=> H+ [cytosol] + Tyrosyl-Glutamate [cytosol]
   Genes: SLC15A1

1555. Transport of TyrLeuArg, Extracellular (TYRLEUARGt)
   H+ [extracellular] + Tyrosyl-Leucyl-Arginine [extracellular] <=> H+ [cytosol] + Tyrosyl-Leucyl-Arginine [cytosol]
   Genes: SLC15A1

1556. Transport of TyrPhetyr, Extracellular (TYRPHETYRt)
   H+ [extracellular] + Tyrosyl-Phenylalanyl-Tyrosine [extracellular] <=> H+ [cytosol] + Tyrosyl-Phenylalanyl-Tyrosine [cytosol]
   Genes: SLC15A1

1557. Transport of TyrThr, Extracellular (TYRTHRt)
   H+ [extracellular] + Tyrosyl-Threonine [extracellular] <=> H+ [cytosol] + Tyrosyl-Threonine [cytosol]
   Genes: SLC15A1

1558. Transport of TyrTrpPhe, Extracellular (TYRTRPPHEt)
   H+ [extracellular] + Tyrosyl-Tryptophanyl-Phenylalanine [extracellular] <=> H+ [cytosol] + Tyrosyl-Tryptophanyl-Phenylalanine [cytosol]
   Genes: SLC15A1

1559. Transport of Tyrtyr, Extracellular (TYRTYRt)
   H+ [extracellular] + Tyrosyl-Tyrosine [extracellular] <=> H+ [cytosol] + Tyrosyl-Tyrosine [cytosol]
   Genes: SLC15A1

1560. Transport of TyrValMet, Extracellular (TYRVALMETt)
   H+ [extracellular] + Tyrosyl-Valyl-Methionine [extracellular] <=> H+ [cytosol] + Tyrosyl-Valyl-Methionine [cytosol]
   Genes: SLC15A1

1561. Transport of ValArgGly, Extracellular (VALARGGLYt)
   H+ [extracellular] + Valyl-Arginyl-Glycine [extracellular] <=> H+ [cytosol] + Valyl-Arginyl-Glycine [cytosol]
   Genes: SLC15A1

1562. Transport of ValHisAsn, Extracellular (VALHISASNt)
   H+ [extracellular] + Valyl-Histidyl-Asparagine [extracellular] <=> H+ [cytosol] + Valyl-Histidyl-Asparagine [cytosol]
   Genes: SLC15A1

1563. Transport of ValLeuPhe, Extracellular (VALLEUPHEt)
   H+ [extracellular] + Valyl-Leucyl-Phenylalanine [extracellular] <=> H+ [cytosol] + Valyl-Leucyl-Phenylalanine [cytosol]
   Genes: SLC15A1

1564. Transport of ValLystyr, Extracellular (VALLYSTYRt)
   H+ [extracellular] + Valyl-Lysyl-Tyrosine [extracellular] <=> H+ [cytosol] + Valyl-Lysyl-Tyrosine [cytosol]
   Genes: SLC15A1

1565. Transport of ValPheArg, Extracellular (VALPHEARGt)
   H+ [extracellular] + Valyl-Phenylalanyl-Arginine [extracellular] <=> H+ [cytosol] + Valyl-Phenylalanyl-Arginine [cytosol]
   Genes: SLC15A1

1566. Transport of ValProTrp, Extracellular (VALPROTRPt)
   H+ [extracellular] + Valyl-Prolyl-Tryptophan [extracellular] <=> H+ [cytosol] + Valyl-Prolyl-Tryptophan [cytosol]
   Genes: SLC15A1

1567. Transport of ValSerArg, Extracellular (VALSERARGt)
   H+ [extracellular] + Valyl-Seryl-Arginine [extracellular] <=> H+ [cytosol] + Valyl-Seryl-Arginine [cytosol]
   Genes: SLC15A1

1568. Transport of ValTrpPhe, Extracellular (VALTRPPHEt)
   H+ [extracellular] + Valyl-Tryptophanyl-Phenylalanine [extracellular] <=> H+ [cytosol] + Valyl-Tryptophanyl-Phenylalanine [cytosol]
   Genes: SLC15A1

1569. Transport of ValTrpVal, Extracellular (VALTRPVALt)
   H+ [extracellular] + Valyl-Tryptophanyl-Valine [extracellular] <=> H+ [cytosol] + Valyl-Tryptophanyl-Valine [cytosol]
   Genes: SLC15A1

1570. Transport of ValVal, Extracellular (VALVALt)
   H+ [extracellular] + Valyl-Valine [extracellular] <=> H+ [cytosol] + Valyl-Valine [cytosol]
   Genes: SLC15A1

1571. Transport of TrpGlyAsp, Extracellular (TRPGLYASPt)
   H+ [extracellular] + Tryptophanyl-Glycyl-Aspartate [extracellular] <=> H+ [cytosol] + Tryptophanyl-Glycyl-Aspartate [cytosol]
   Genes: SLC15A1

1572. Transport of 1-Gamma-Linolenoyl-Cholesterol, Cholesterol-Ester (18:3, Delta 6, 9, 12) (XOLEST183te)
   1-Gamma-Linolenoyl-Cholesterol, Cholesterol-Ester (18:3, Delta 6, 9, 12) [extracellular] <=> 1-Gamma-Linolenoyl-Cholesterol, Cholesterol-Ester (18:3, Delta 6, 9, 12) [cytosol]

1573. Intracellular Transport of 1-Gamma-Linolenoyl-Cholesterol, Cholesterol-Ester (18:3, Delta 6, 9, 12) (XOLEST183tl)
   1-Gamma-Linolenoyl-Cholesterol, Cholesterol-Ester (18:3, Delta 6, 9, 12) [cytosol] <=> 1-Gamma-Linolenoyl-Cholesterol, Cholesterol-Ester (18:3, Delta 6, 9, 12) [lysosome]

1574. Transport of 1-Gamma-Linolenoyl-Cholesterol, Cholesterol-Ester (18:2, Delta 9, 12) (XOLEST182_HSte)
   1-Linoleoyl-Cholesterol, Cholesterol-Ester (18:2, Delta 9, 12) [extracellular] <=> 1-Linoleoyl-Cholesterol, Cholesterol-Ester (18:2, Delta 9, 12) [cytosol]

1575. Intracellular Transport of 1-Linoleoyl-Cholesterol, Cholesterol-Ester (18:2, Delta 9, 12) (XOLEST182tl)
   1-Linoleoyl-Cholesterol, Cholesterol-Ester (18:2, Delta 9, 12) [cytosol] <=> 1-Linoleoyl-Cholesterol, Cholesterol-Ester (18:2, Delta 9, 12) [lysosome]

1576. Transport of 1-Vaccenoyl-Cholesterol, Cholesterol-Ester (18:1, Delta 11) (XOLEST181_HSte)
   1-Vaccenoyl-Cholesterol, Cholesterol-Ester (18:1, Delta 11) [extracellular] <=> 1-Vaccenoyl-Cholesterol, Cholesterol-Ester (18:1, Delta 11) [cytosol]

1577. Intracellular Transport of 1-Vaccenoyl-Cholesterol, Cholesterol-Ester (18:1, Delta 11) (XOLEST181tl)
   1-Vaccenoyl-Cholesterol, Cholesterol-Ester (18:1, Delta 11) [cytosol] <=> 1-Vaccenoyl-Cholesterol, Cholesterol-Ester (18:1, Delta 11) [lysosome]

1578. Transport of 1-Timnodnoyl-Cholesterol, Cholesterol-Ester (20:5, Delta 5, 8, 11, 14, 17) (XOLEST205_HSte)
   1-Timnodnoyl-Cholesterol, Cholesterol-Ester (20:5, Delta 5,8,11,14,17) [extracellular] <=> 1-Timnodnoyl-Cholesterol, Cholesterol-Ester (20:5, Delta 5,8,11,14,17) [cytosol]

1579. Intracellular Transport of 1-Timnodnoyl-Cholesterol, Cholesterol-Ester (20:5, Delta 5, 8, 11, 14, 17) (XOLEST205tl)
   1-Timnodnoyl-Cholesterol, Cholesterol-Ester (20:5, Delta 5,8,11,14,17) [cytosol] <=> 1-Timnodnoyl-Cholesterol, Cholesterol-Ester (20:5, Delta 5,8,11,14,17) [lysosome]